Suppl1_candida_albicans_GSMM (mohammadmirhakkak/Calbicans_LRhamnosus_EpithelialCells_Interaction): Lipopolysaccharide biosynthesis
Organism: an organism or community that the file does not name
7 reactions.
The model file names no subsystems; reactions are grouped by the subsystem or pathway that their identifiers have in BiGG, VMH, KEGG or MetaCyc, so a group may be only a fragment of its pathway.

1. D-glycero-alpha-D-manno-heptose 1,7-bisphosphate 7-phosphohydrolase
   H2O + D-glycero-alpha-D-manno-Heptose 1,7-bisphosphate <=> phosphate + D-glycero-alpha-D-manno-Heptose 1-phosphate  (cytosol)

2. GTP:D-glycero-alpha-D-manno-heptose 1-phosphate guanylyltransferase
   GTP + D-glycero-alpha-D-manno-Heptose 1-phosphate <=> diphosphate + GDP-D-glycero-alpha-D-manno-heptose  (cytosol)

3. D-glycero-D-manno-hepose 1-phosphate adenyltransferase
   ATP + D-glycero-alpha-D-manno-Heptose 1-phosphate <=> diphosphate + ADP-D-glycero-beta-D-manno-heptose  (cytosol)

4. D-glycero-D-manno-heptose 1,7-bisphosphate phosphatase
   H2O + D-glycero-beta-D-manno-heptose 1,7-bisphosphate <=> phosphate + D-glycero-alpha-D-manno-Heptose 1-phosphate  (cytosol)

5. (3R)-3-hydroxymyristoyl-[acyl-carrier protein]:UDP-3-O-[(3R)-3-hydroxymyristoyl]-alpha-D-glucosamine N-acetyltransferase
   Acyl-carrier protein + UDP-2,3-bis[O-(3R)-3-hydroxymyristoyl]-alpha-D-glucosamine => (3R)-3-Hydroxytetradecanoyl-[acyl-carrier protein] + UDP-3-O-(3-hydroxymyristoyl)-alpha-D-glucosamine  (cytosol)

6. sedoheptulose 7-phosphate isomerase
   sedoheptulose 7-phosphate <=> D-glycero-D-manno-heptose 7-phosphate  (cytosol)

7. D-glycero-D-manno-heptose 7-phosphate kinase
   ATP + D-glycero-beta-D-manno-Heptose 7-phosphate <=> ADP + D-glycero-beta-D-manno-heptose 1,7-bisphosphate  (cytosol)